# Polyketide sugar unit biosynthesis - Serratia sp. HRI
KEGG pathway serh00523
Organism: Serratia sp. HRI (Prokaryotes > Bacteria > Enterobacteria > Serratia)
The steps and any description are KEGG's general ones. This genome's genes are matched to them by orthology.
Only part of this genome's gene assignments is listed here.
Class: Metabolism > Metabolism of terpenoids and polyketides

dTDP-L-Rha biosynthesis, Glc-1P => dTDP-L-Rha (module M00793, complete in this genome)
1. D-Glucose 1-phosphate => dTDP-glucose. dTTP + D-Glucose 1-phosphate <=> Diphosphate + dTDP-glucose (R02328, EC 2.7.7.24). Catalysed by glucose-1-phosphate thymidylyltransferase: rfbA (GF111_04555), rfbA (GF111_12155).
2. dTDP-glucose => dTDP-4-oxo-6-deoxy-D-glucose. dTDP-glucose <=> dTDP-4-oxo-6-deoxy-D-glucose + H2O (R06513, EC 4.2.1.46). Catalysed by dTDP-glucose 4,6-dehydratase: rffG (GF111_04560), rffG (GF111_12160).
3. dTDP-4-oxo-6-deoxy-D-glucose <=> dTDP-4-dehydro-beta-L-rhamnose (R06514, EC 5.1.3.13). Catalysed by dTDP-4-dehydrorhamnose 3,5-epimerase: rfbC (GF111_04550).
4. dTDP-4-dehydro-beta-L-rhamnose => dTDP-L-rhamnose. dTDP-L-rhamnose + NADP+ <=> dTDP-4-dehydro-beta-L-rhamnose + NADPH + H+ (R02777, EC 1.1.1.133). Catalysed by dTDP-4-dehydrorhamnose reductase: rfbD (GF111_04545).

Modules complete in this genome
* dTDP-L-Rha biosynthesis, Glc-1P => dTDP-L-Rha (M00793)
